Arginine biosynthesis - Salmonella enterica subsp. enterica serovar Cubana
KEGG pathway seec00220
Organism: Salmonella enterica subsp. enterica serovar Cubana (Prokaryotes > Bacteria > Enterobacteria > Salmonella)
The steps and any description are KEGG's general ones. This genome's genes are matched to them by orthology.
Class: Metabolism > Amino acid metabolism

Ornithine biosynthesis, glutamate => ornithine (module M00028, complete in this genome)
1. L-Glutamate => N-Acetyl-L-glutamate. Acetyl-CoA + L-Glutamate <=> CoA + N-Acetyl-L-glutamate (R00259, EC 2.3.1.1). Catalysed by amino-acid N-acetyltransferase: CFSAN002050_21315.
2. N-Acetyl-L-glutamate => N-Acetyl-L-glutamate 5-phosphate. ATP + N-Acetyl-L-glutamate <=> ADP + N-Acetyl-L-glutamate 5-phosphate (R02649, EC 2.7.2.8). Catalysed by acetylglutamate kinase: CFSAN002050_03450.
3. N-Acetyl-L-glutamate 5-phosphate => N-Acetyl-L-glutamate 5-semialdehyde. N-Acetyl-L-glutamate 5-semialdehyde + Orthophosphate + NADP+ <=> N-Acetyl-L-glutamate 5-phosphate + NADPH + H+ (R03443, EC 1.2.1.38). Catalysed by N-acetyl-gamma-glutamyl-phosphate reductase: CFSAN002050_03445.
4. N-Acetyl-L-glutamate 5-semialdehyde => N-Acetylornithine. N-Acetylornithine + 2-Oxoglutarate <=> N-Acetyl-L-glutamate 5-semialdehyde + L-Glutamate (R02283, EC 2.6.1.11). Catalysed by acetylornithine/N-succinyldiaminopimelate aminotransferase: argD (CFSAN002050_24305).
5. N-Acetylornithine => L-Ornithine. N-Acetylornithine + H2O <=> Acetate + L-Ornithine (R00669, EC 3.5.1.16). Catalysed by acetylornithine deacetylase: CFSAN002050_03440.

Arginine biosynthesis, ornithine => arginine (module M00844, complete in this genome)
1. Carbamoyl phosphate + L-Ornithine => L-Citrulline. Carbamoyl phosphate + L-Ornithine <=> Orthophosphate + L-Citrulline (R01398, EC 2.1.3.3). Catalysed by ornithine carbamoyltransferase: CFSAN002050_05740, CFSAN002050_05760.
2. L-Citrulline + L-Aspartate => N-(L-Arginino)succinate. ATP + L-Citrulline + L-Aspartate <=> AMP + Diphosphate + N-(L-Arginino)succinate (R01954, EC 6.3.4.5). Catalysed by argininosuccinate synthase: CFSAN002050_23415.
3. N-(L-Arginino)succinate => L-Arginine + Fumarate. N-(L-Arginino)succinate <=> Fumarate + L-Arginine (R01086, EC 4.3.2.1). Catalysed by argininosuccinate lyase: CFSAN002050_03455.

Ornithine-ammonia cycle (module M00978, partly present)
1. Ammonia => L-Glutamine. ATP + L-Glutamate + Ammonia <=> ADP + Orthophosphate + L-Glutamine (R00253, EC 6.3.1.2). Catalysed by glutamine synthetase: glnA (CFSAN002050_02910).
2. L-Glutamine => Carbamoyl phosphate. 2 ATP + L-Glutamine + HCO3- + H2O <=> 2 ADP + Orthophosphate + L-Glutamate + Carbamoyl phosphate (R00575, EC 6.3.5.5). Catalysed by carbamoyl-phosphate synthase large subunit: carB (CFSAN002050_06785); carbamoyl-phosphate synthase small subunit: CFSAN002050_06780.
3. Carbamoyl phosphate => L-Citrulline. Reaction R01398 (CFSAN002050_05740, CFSAN002050_05760), as in step 1 of module M00844.
4. L-Citrulline => N-(L-Arginino)succinate. Reaction R01954 (CFSAN002050_23415), as in step 2 of module M00844.
5. N-(L-Arginino)succinate => L-Arginine. Reaction R01086 (CFSAN002050_03455), as in step 3 of module M00844.
6. L-Arginine => CO2 + Ammonia. Reaction R13308. No gene is listed for this step.

Further reactions
  N-Acetyl-L-citrulline => L-Citrulline. N-Acetyl-L-citrulline + H2O <=> Acetate + L-Citrulline (R09107, EC 3.5.1.16). Catalysed by acetylornithine deacetylase: CFSAN002050_03440.
  L-Glutamate <=> Ammonia. L-Glutamate + NAD+ + H2O <=> 2-Oxoglutarate + Ammonia + NADH + H+ (R00243, EC 1.4.1.3). Catalysed by glutamate dehydrogenase (NAD(P)+): CFSAN002050_15450.
  Ammonia <=> Carbamoyl phosphate. ATP + Ammonia + HCO3- <=> ADP + Carbamoyl phosphate + H2O (R00150, EC 2.7.2.2). Catalysed by carbamate kinase: CFSAN002050_09270, CFSAN002050_05745.
  L-Glutamate <=> Ammonia. L-Glutamate + NADP+ + H2O <=> 2-Oxoglutarate + Ammonia + NADPH + H+ (R00248, EC 1.4.1.3, 1.4.1.4). Catalysed by glutamate dehydrogenase (NAD(P)+): CFSAN002050_15450; glutamate dehydrogenase (NADP+): CFSAN002050_12895.
  L-Arginine <=> L-Citrulline. L-Arginine + H2O <=> L-Citrulline + Ammonia (R00552, EC 3.5.3.6). Catalysed by arginine deiminase: CFSAN002050_05750.
  L-Glutamine => Ammonia. L-Glutamine + H2O <=> L-Glutamate + Ammonia (R00256, EC 3.5.1.2, 6.3.5.5). Catalysed by glutaminase: CFSAN002050_14030; carbamoyl-phosphate synthase large subunit: carB; carbamoyl-phosphate synthase small subunit: CFSAN002050_06780.
  2-Oxoglutarate => L-Glutamate. L-Alanine + 2-Oxoglutarate <=> Pyruvate + L-Glutamate (R00258, EC 2.6.1.2). Catalysed by alanine-synthesizing transaminase: CFSAN002050_18580.
  2-Oxoglutarate => L-Glutamate. L-Aspartate + 2-Oxoglutarate <=> Oxaloacetate + L-Glutamate (R00355, EC 2.6.1.1). Catalysed by aspartate aminotransferase: CFSAN002050_11335.

Modules complete in this genome
  Ornithine biosynthesis, glutamate => ornithine (M00028)
  Arginine biosynthesis, ornithine => arginine (M00844)
